Exchange and demand reactions in an organism or community that the file does not name
Subsystem of PST_pao1_temp_biomass_v4 (gregmedlock/psy_recon), a genome-scale metabolic model of an organism or community that the file does not name. It holds 336 reactions.

Boundary reactions, extracellular space, leaves the system: (R)-3-Hydroxybutanoate; 2-heptyl-3-hydroxy-4-quinolone; 2-keto-3-deoxygluconate; 2-Oxoglutarate; 4-Hydroxyphenylacetate; Acetate; Acetoacetate; Adenosine; Ala-Gln; Ala-His; ala-L-asp-L; Ala-Leu; ala-L-glu-L; ala-L-Thr-L; Allantoin; Aminoethanol; Amylotriose; Arsenate; Arsenite; BET; butanesulfonate; Butyrate; Ca2+; Cbl; Cd2+; Choline; chromate; Citrate; Cl-; Co2+; Cu2+; Cyanate; Cys-Gly; L-Cystine; Cytidine; Cytosine; D-Alanine; Deoxyadenosine; Deoxycytidine; Deoxyguanosine; Deoxyinosine; Deoxyuridine; D-Fructose; D-fructose-6-phosphate; D-Galactonate; D-Galacturonate; D-Glucarate; D-glucose-6-phosphate; D-Lyxitol; D-Malate; D-Methionine; D-Mucic acid; D-Ribose; D-Serine; ethanesulfonate; fe3; Ferrichrome; Fumarate; Galactose; Glucuronate; gly-asn-L; gly-asp-L; Glycerol; Glycerol-3-phosphate; Glycolate; Gly-Cys; Gly-Gln; gly-glu-L; Gly-Leu; Gly-Met; Gly-Phe; gly-pro-L; Gly-Tyr; H2S2O3; hexanesulfonate; Hg2+; HYXN; Inosine; Isethionate; 5'-Deoxyadenosine; L-alanylglycine; L-Arabinose; L-Asparagine; L-Cysteate; L-Glutamine; L-Inositol; L-Lactate; L-Malate; L-methionine R-oxide; L-Methionine S-oxide; L-Sorbose; Malonate; Maltohexaose; Maltose; Mannose; methanesulfonate; met-L-ala-L; Mn2+; Molybdate; MOPS; N-Acetyl-D-glucosamine; Ni2+; Nitrite; N2; Pb; phosphoethanolamine KDO(2)-lipid (A); PPi; Propionate; Putrescine; Pyruvate; Sorbitol; Spermidine; Succinate; Sulfoacetate; Taurine; Thiamin; Thymidine; Thyminose; trans-4-Hydroxy-L-proline; Uracil; Urea; Uridine; Vitamin B12; Vitamin B12r; XAN; Xylitol; Xylose; Zn2+; cis-Aconitate; Glycolate; D-Mannitol; Itaconate; Urocanate; GABA.

Boundary reactions, cytosol, leaves the system: 5-Methylthioadenosine; Biomass.

Boundary reactions, extracellular space, both ways: CO2; D-Glucose; D-Lactate; Fe2+; Glycine; H+; H2O; K+; L-Alanine; L-Arginine; L-Aspartate; L-Cysteine; L-Glutamate; L-Histidine; L-Isoleucine; L-Leucine; L-Lysine; L-Methionine; L-Phenylalanine; L-Proline; L-Serine; L-Threonine; L-Tryptophan; L-Tyrosine; L-Valine; Mg; Na+; NH3; Nitrate; O2; Ornithine; Phosphate; Sulfate; TRHL; L-Glutamate; Zn2+; L-Aspartate; Sulfate; L-Glutamine; Glycerol-3-phosphate; L-Leucine; Putrescine; L-Histidine; Xylose; L-Valine; Taurine; Spermidine; L-Isoleucine; D-Methionine; K+; Na+; H+; L-Methionine; L-Proline; D-Glucose; L-Serine; Phosphate; H2O; NH3; N-Acetyl-D-glucosamine; butanesulfonate; Cd2+; Cu2+; ala-L-asp-L; gly-glu-L; Gly-Met; met-L-ala-L; gly-asp-L; gly-pro-L; Cys-Gly; Ala-Gln; ala-L-glu-L; L-alanylglycine; Ala-His; Ala-Leu; ala-L-Thr-L; gly-asn-L; Gly-Gln; Aminoethanol; ethanesulfonate; Citrate; fe3; D-Fructose; Fumarate; GABA; Glucuronate; Glycerol; hexanesulfonate; L-Malate; Maltose; Amylotriose; D-Mannose; L-Methionine S-oxide; L-methionine R-oxide; D-Mannitol; MOPS; methanesulfonate; Succinate; Sucrose; Sulfoacetate; D-Galacturonate; Hg2+; Pb; Co2+; PPi; Malonate; Gly-Cys; Gly-Leu; Gly-Phe; Gly-Tyr; (R)-3-Hydroxybutanoate; 2-heptyl-3-hydroxy-4-quinolone; 2-keto-3-deoxygluconate; 2-Oxoglutarate; 4-Hydroxyphenylacetate; Acetate; Acetoacetate; Adenosine; Allantoin; Arsenate; Arsenite; BET; Butyrate; Ca2+; Cbl; Choline; chromate; Cl-; CO2; Cyanate; L-Cystine; Cytidine; Cytosine; D-Alanine; Deoxyadenosine; Deoxycytidine; Deoxyguanosine; Deoxyinosine; Deoxyuridine; D-fructose-6-phosphate; D-Galactonate; D-Glucarate; D-glucose-6-phosphate; D-Lactate; D-Lyxitol; D-Malate; D-Mucic acid; D-Ribose; D-Serine; Fe2+.

Boundary reactions, extracellular space, both ways: Ferrichrome; Galactose; Glycine; Glycolate; H2S2O3; HYXN; Inosine; Isethionate; 5'-Deoxyadenosine; L-Alanine; L-Arabinose; L-Arginine; L-Asparagine; L-Cysteate; L-Cysteine; L-Inositol; L-Lactate; L-Lysine; L-Phenylalanine; L-Threonine; L-Tryptophan; L-Tyrosine; Maltohexaose; Mg; Mn2+; Molybdate; Ni2+; Nitrate; Nitrite; N2; O2; Ornithine; Propionate; Pyruvate; Sorbitol; Thiamin; Thymidine; Thyminose; trans-4-Hydroxy-L-proline; Uracil; Urea; Uridine; Vitamin B12; Vitamin B12r; XAN; Xylitol; cis-Aconitate; Glycolate; Itaconate; Urocanate.